phaeogem Ectocarpus sp2 MALE: juniperonate biosynthesis
Organism: Ectocarpus
4 reactions and 17 genes.

reaction | equation | compartment | EC | gene rule | PMID
RXN-13441 | α-linolenoyl-CoA + H+ + malonyl-CoA -> (11Z,14Z,17Z)-3-oxoicosatrienoyl-CoA + CoA + CO2 | cytosol | - | (Ecto_sp2_M_contig18457_4923_1) or (Ecto_sp2_M_contig4551_10728_1) or (Ecto_sp2_M_contig2156_5997_1) or (Ecto_sp2_M_contig4366_10455_1) or (Ecto_sp2_M_contig3420_8912_1) or (Ecto_sp2_M_contig7721_14723_1) or (Ecto_sp2_M_contig18457_4923_1 and Ecto_sp2_M_contig7721_14723_1) or (Ecto_sp2_M_contig2174_6057_1) | -
RXN-12994 | (11Z,14Z,17Z)-3-oxoicosatrienoyl-CoA + NAD(P)H + H+ -> (3R,11Z,14Z,17Z)-3-hydroxyicosatrienoyl-CoA + NAD(P)+ | cytosol | - | (Ecto_sp2_M_contig644_13332_1) or (Ecto_sp2_M_contig4790_11069_1) | -
RXN-13001 | (3R,11Z,14Z,17Z)-3-hydroxyicosatrienoyl-CoA -> (2E,11Z,14Z,17Z)-icosatetraenoyl-CoA + H2O | cytosol | - | (Ecto_sp2_M_contig4279_10344_1) or (Ecto_sp2_M_contig12521_1851_1) or (Ecto_sp2_M_contig3342_8780_1) or (Ecto_sp2_M_contig1941_5268_1) | -
RXN-12997 | (2E,11Z,14Z,17Z)-icosatetraenoyl-CoA + NADH + H+ -> (11Z,14Z,17Z)-icosatrienoyl-CoA + NAD+ | cytosol | - | (Ecto_sp2_M_contig5326_11870_1 and Ecto_sp2_M_contig1479_3255_1) or (Ecto_sp2_M_contig5984_12756_1) or (Ecto_sp2_M_contig9487_16398_1) or (Ecto_sp2_M_contig9487_16398_1 and Ecto_sp2_M_contig5984_12756_1) | -

Genes: Ecto_sp2_M_contig644_13332_1, Ecto_sp2_M_contig4790_11069_1, Ecto_sp2_M_contig5326_11870_1, Ecto_sp2_M_contig1479_3255_1, Ecto_sp2_M_contig5984_12756_1, Ecto_sp2_M_contig9487_16398_1, Ecto_sp2_M_contig4279_10344_1, Ecto_sp2_M_contig12521_1851_1, Ecto_sp2_M_contig3342_8780_1, Ecto_sp2_M_contig1941_5268_1, Ecto_sp2_M_contig18457_4923_1, Ecto_sp2_M_contig4551_10728_1, Ecto_sp2_M_contig2156_5997_1, Ecto_sp2_M_contig4366_10455_1, Ecto_sp2_M_contig3420_8912_1, Ecto_sp2_M_contig7721_14723_1, Ecto_sp2_M_contig2174_6057_1